Phospholipid Biosynthesis CL(15:1(9Z)/15:1(11Z)/16:1(9Z)/26:1(9Z)) (PW761385)

Organism: Escherichia coli
Category: Metabolic

Proteins
Pyruvate dehydrogenase

Genes in the diagram
gpsA, plsB, plsC, cdsA, pssA, psd, pgsA, pgpB, pgpA, clsC

Metabolites
Carbon dioxide; CDP-DG(15:1(9Z)/15:1(11Z)); Coenzyme A; Cytidine monophosphate; Cytidine triphosphate; DG(15:1(9Z)/15:1(11Z)/0:0); Dihydroxyacetone phosphate; Ethanolamine; Glycerol 3-phosphate; Hydrogen Ion; L-Serine; LysoPA(15:1(9Z)/0:0); NADP; NADPH; PE(15:1(9Z)/15:1(11Z)); PG(15:1(9Z)/15:1(11Z)); PGP(15:1(9Z)/15:1(11Z)); Phosphate; PS(15:1(9Z)/15:1(11Z)); Pyrophosphate; Water

Summary
Phospholipids are membrane components in E. coli. The major phospholipids of E. coli are phosphatidylethanolamine, phosphatidylglycerol and cardiolipin. All phospholipids contain sn-glycerol-3-phosphate esterified with fatty acids at the sn-1 and sn-2 positions. The reaction starts from a glycerone phosphate (dihydroxyacetone phosphate) produced in glycolysis. The glycerone phosphate is transformed to a sn-glycerol 3-phosphate (glycerol 3 phosphate) by NADPH driven glycerol-3-phosphate dehydrogenase. Sn-glycerol 3-phosphate is transformed to a 1-acyl-sn-glycerol 3-phosphate(1-oleyl-2-lyso-phosphatidate , 1-palmitoylglycerol 3-phosphate , 1-stearoyl-sn-glycerol 3-phosphate). This can be achieve by a sn-glycerol-3-phosphate 1-0-acyltransferase that interacts either with a long-chain acyl-CoA or with an acyl-[acp]. The 1-acyl-sn-glycerol 3-phosphate is transformed into a 1,2-diacyl-sn-glycerol 3-phosphate through a 1-acylglycerol-3-phosphate O-acyltransferase. This compound is then converted into a CPD-diacylglycerol through a CTP (phosphatidate cytididyltransferase. CPD-diacylglycerol can be transformed either to a L-1-phosphatidylserine or a L-1-phosphatidylglycerol-phosphate through a phosphatidylserine synthase or a phosphatidylglycerophosphate synthase respectively. The L-1-phosphatidylserine transforms into L-1-phosphatidylethanolamine through a phosphatidylserine decarboxylase, o the other hand L-1-phosphatidylglycerol-phosphate gets transformed into a L-1-phosphatidyl-glycerol through a phosphatidylglycerophosphatase. These 2 products combines produce a cardiolipin and a ethanolamine. The L-1 phosphatidyl-glycerol can also interact with cardiolipin synthase resulting in a glycerol and a cardiolipin.

References
PMID 26443744